One subsystem of 1391726.3 (emmamglass/PATHGENN), a genome-scale metabolic model of Helicobacter pylori 26695-1: 14 reactions and 14 genes.
The model file names no subsystems; reactions are grouped by the subsystem or pathway that their identifiers have in BiGG, VMH, KEGG or MetaCyc, so a group may be only a fragment of its pathway.
The model names genes by KEGG entries, such as hpy:HP0056. These are probably homologs, not this organism's own genes.

1. (S)-1-Pyrroline-5-Carboxylate:Nadp+ Oxidoreductase, EC 1.5.1.12
   1-Pyrroline-5-carboxylate + 2 H2O + NADP ⇌ NADPH + L-Glutamate + H+  (cytosol)
   Genes: hpy:HP0056

2. Glutamate-Ammonia Ligase, EC 6.3.1.2
   ATP + NH3 + L-Glutamate → ADP + Phosphate + L-Glutamine + H+  (cytosol)
   Genes: hpy:HP0512

3. GLUN, EC 3.5.1.2, 3.5.1.38, 6.3.5.4
   H2O + L-Glutamine → NH3 + L-Glutamate  (cytosol)
   Genes: hpy:HP1237 or hpy:HP0919 or haxi:HAALTHF_04080n

4. Glutamate Dehydrogenase 2, EC 1.4.1.3, 1.4.1.4
   H2O + NADP + L-Glutamate ⇌ 2-Oxoglutarate + NADPH + NH3 + H+  (cytosol)
   Genes: hpy:HP0380 or fpe:Ferpe_2010

5. GOGAT, EC 1.4.1.13
   NADP + 2 L-Glutamate ⇌ NADPH + 2-Oxoglutarate + L-Glutamine + H+  (cytosol)
   Genes: fpe:Ferpe_2010

6. 2-Oxoglutaramate amidohydrolase, EC 3.5.1.-, 3.5.1.111, 3.5.1.3
   2-Oxoglutaramate + H2O ⇌ NH3 + 2-Oxoglutarate  (cytosol)
   Genes: heo:C694_01560

7. 2-oxoglutarate-glutamate aminotransferase, EC 2.6.1.1
   2-Oxoglutarate + L-Aspartate ⇌ L-Glutamate + Oxaloacetate  (cytosol)
   Genes: hpy:HP0672

8. 1-Pyrroline-5-Carboxylate Dehydrogenase, EC 1.5.1.12
   2 H2O + NAD + 1-Pyrroline-5-carboxylate ⇌ NADH + L-Glutamate + H+  (cytosol)
   Genes: hpy:HP0056

9. Glucosamine--Fructose-6-Phosphate Aminotransferase (Isomerizing), EC 2.6.1.16
   L-Glutamine + D-fructose-6-phosphate ⇌ L-Glutamate + D-Glucosamine phosphate  (cytosol)
   Genes: hpy:HP1532

10. 2-Oxosuccinamate amidohydrolase, EC 3.5.1.-, 3.5.1.3
   2-Oxosuccinamate + H2O ⇌ NH3 + Oxaloacetate  (cytosol)
   Genes: heo:C694_01560

11. L-Alanine:NAD+ oxidoreductase (deaminating), EC 1.4.1.1
   H2O + NAD + L-Alanine ⇌ NADH + NH3 + Pyruvate + H+  (cytosol)
   Genes: hpy:HP1398

12. Alanine--Glyoxylate Aminotransferase, EC 2.6.1.44
   L-Alanine + Glyoxalate ⇌ Pyruvate + Glycine  (cytosol)
   Genes: pur:AOC03_11545

13. ASNN, EC 3.5.1.1, 3.5.1.38
   L-Asparagine + H2O → NH3 + L-Aspartate  (cytosol)
   Genes: hpy:HP0723

14. L-Aspartate ammonia-lyase, EC 3.5.1.38, 4.3.1.1
   L-Aspartate ⇌ NH3 + Fumarate  (cytosol)
   Genes: hpy:HP0649

Genes: hpy:HP1237, hpy:HP0919, haxi:HAALTHF_04080n, hpy:HP0512, hpy:HP0380, fpe:Ferpe_2010, hpy:HP0056, hpy:HP1398, heo:C694_01560, hpy:HP0649, hpy:HP0723, pur:AOC03_11545, hpy:HP0672, hpy:HP1532

Subsystem: Alanine, aspartate and glutamate metabolism